Pathway: Nucleotide metabolism - Corynebacterium diphtheriae NCTC11397
KEGG pathway cdip01232
Organism: Corynebacterium diphtheriae NCTC11397 (Prokaryotes > Bacteria > Actinomycetota > Corynebacterium)
Genes are placed on KEGG's reference pathway by orthology. The organism may not use every step.
Class: Pathway map

[Deoxyribonucleotide biosynthesis, ADP/GDP/CDP/UDP => dATP/dGTP/dCTP/dUTP (module M00053, complete in this genome)]
(1) ADP => dADP. dADP + Thioredoxin disulfide + H2O <=> Thioredoxin + ADP (R02017, EC 1.17.4.1). Catalysed by ribonucleoside-diphosphate reductase alpha chain: nrdE (ERS451417_01867); ribonucleoside-diphosphate reductase beta chain: nrdF1 (ERS451417_01865), nrdF2 (ERS451417_01944).
(2) dADP <=> dATP. ATP + dADP <=> ADP + dATP (R01137, EC 2.7.4.6). Catalysed by nucleoside-diphosphate kinase: ndk (ERS451417_01799).
(3) New starting compound: GDP => dGDP. dGDP + Thioredoxin disulfide + H2O <=> GDP + Thioredoxin (R02019, EC 1.17.4.1). Catalysed by ribonucleoside-diphosphate reductase alpha chain: nrdE; ribonucleoside-diphosphate reductase beta chain: nrdF1, nrdF2.
(4) dGDP <=> dGTP. ATP + dGDP <=> ADP + dGTP (R01857, EC 2.7.4.6). Catalysed by nucleoside-diphosphate kinase: ndk.
(5) New starting compound: CDP => dCDP. dCDP + Thioredoxin disulfide + H2O <=> Thioredoxin + CDP (R02024, EC 1.17.4.1). Catalysed by ribonucleoside-diphosphate reductase alpha chain: nrdE; ribonucleoside-diphosphate reductase beta chain: nrdF1, nrdF2.
(6) dCDP <=> dCTP. ATP + dCDP <=> ADP + dCTP (R02326, EC 2.7.4.6). Catalysed by nucleoside-diphosphate kinase: ndk.
(7) New starting compound: UDP <=> dUDP. dUDP + Thioredoxin disulfide + H2O <=> Thioredoxin + UDP (R02018, EC 1.17.4.1). Catalysed by ribonucleoside-diphosphate reductase alpha chain: nrdE; ribonucleoside-diphosphate reductase beta chain: nrdF1, nrdF2.
(8) dUDP <=> dUTP. ATP + dUDP <=> ADP + dUTP (R02331, EC 2.7.4.6). Catalysed by nucleoside-diphosphate kinase: ndk.

[Pyrimidine deoxyribonucleotide biosynthesis, UDP => dTTP (module M00938, complete in this genome)]
(1) UDP <=> dUDP. Reaction R02018 (nrdE, nrdF1, nrdF2), as in step 7 of module M00053.
(2) dUDP <=> dUTP. Reaction R02331 (ndk), as in step 8 of module M00053.
(3) dUTP => dUMP. dUTP + H2O <=> dUMP + Diphosphate (R02100, EC 3.6.1.23). Catalysed by dUTP diphosphatase: dut1 (ERS451417_01123), dut2 (ERS451417_01423).
(4) dUMP => dTMP. dUMP + 5,10-Methylenetetrahydrofolate <=> Dihydrofolate + dTMP (R02101, EC 2.1.1.45). Catalysed by thymidylate synthase: thyA (ERS451417_00732). Alternatively: 5,10-Methylenetetrahydrofolate + dUMP + NADPH + H+ <=> Tetrahydrofolate + dTMP + NADP+ (R06613, EC 2.1.1.148). Catalysed by thymidylate synthase (FAD): thyX1 (ERS451417_01102), thyX (ERS451417_01490).
(5) dTMP => dTDP. ATP + dTMP <=> ADP + dTDP (R02094, EC 2.7.4.9). Catalysed by dTMP kinase: tmk (ERS451417_00628).
(6) dTDP <=> dTTP. ATP + dTDP <=> ADP + dTTP (R02093, EC 2.7.4.6). Catalysed by nucleoside-diphosphate kinase: ndk.

[Guanine ribonucleotide biosynthesis, IMP => GDP,GTP (module M00050, complete in this genome)]
(1) IMP => Xanthosine 5'-phosphate. IMP + NAD+ + H2O <=> Xanthosine 5'-phosphate + NADH + H+ (R01130, EC 1.1.1.205). Catalysed by IMP dehydrogenase: guaB (ERS451417_00514), ERS451417_00515.
(2) Xanthosine 5'-phosphate => GMP. ATP + Xanthosine 5'-phosphate + Ammonia <=> AMP + Diphosphate + GMP (R01230, EC 6.3.5.2). Catalysed by GMP synthase (glutamine-hydrolysing): guaA_1 (ERS451417_00526), guaA_2 (ERS451417_01285). Alternatively: ATP + Xanthosine 5'-phosphate + L-Glutamine + H2O <=> AMP + Diphosphate + GMP + L-Glutamate (R01231, EC 6.3.5.2). Catalysed by GMP synthase (glutamine-hydrolysing): guaA_1, guaA_2.
(3) GMP <=> GDP. ATP + GMP <=> ADP + GDP (R00332, EC 2.7.4.8). Catalysed by guanylate kinase: gmk (ERS451417_01328).
(4) GDP <=> GTP. ATP + GDP <=> ADP + GTP (R00330, EC 2.7.4.6). Catalysed by nucleoside-diphosphate kinase: ndk.

[Adenine ribonucleotide biosynthesis, IMP => ADP,ATP (module M00049, complete in this genome)]
(1) IMP => N6-(1,2-Dicarboxyethyl)-AMP. GTP + IMP + L-Aspartate <=> GDP + Orthophosphate + N6-(1,2-Dicarboxyethyl)-AMP (R01135, EC 6.3.4.4). Catalysed by adenylosuccinate synthase: PurA (ERS451417_02066).
(2) N6-(1,2-Dicarboxyethyl)-AMP => AMP. N6-(1,2-Dicarboxyethyl)-AMP <=> Fumarate + AMP (R01083, EC 4.3.2.2). Catalysed by adenylosuccinate lyase: purB (ERS451417_01951).
(3) AMP <=> ADP. ATP + AMP <=> 2 ADP (R00127, EC 2.7.4.3). Catalysed by adenylate kinase: adk (ERS451417_00475).
(4) ADP <=> ATP. ATP + NDP <=> ADP + Nucleoside triphosphate (R00331, EC 2.7.4.6). Catalysed by nucleoside-diphosphate kinase: ndk.

[Adenine ribonucleotide degradation, AMP => Urate (module M00958, partly present)]
(1) AMP => IMP. Reaction R00181. No gene is listed for this step.
(2) IMP => Inosine. IMP + H2O <=> Inosine + Orthophosphate (R01126, EC 3.1.3.5). Catalysed by 5'-nucleotidase: nagD_2 (ERS451417_01706).
(3) From the substrate of step 1: AMP => Adenosine. AMP + H2O <=> Adenosine + Orthophosphate (R00183, EC 3.1.3.5). Catalysed by 5'-nucleotidase: nagD_2.
(4) Adenosine => Inosine. Adenosine + H2O <=> Inosine + Ammonia (R01560, EC 3.5.4.4). Catalysed by adenosine deaminase: add (ERS451417_00570); purine-nucleoside/S-methyl-5'-thioadenosine phosphorylase / adenosine deaminase: yfiH (ERS451417_01616).
(5) Inosine <=> Hypoxanthine. Inosine + Orthophosphate <=> Hypoxanthine + alpha-D-Ribose 1-phosphate (R01863, EC 2.4.2.1). Catalysed by purine-nucleoside phosphorylase: deoD (ERS451417_00193); purine-nucleoside/S-methyl-5'-thioadenosine phosphorylase / adenosine deaminase: yfiH.
(6) Hypoxanthine => Xanthine. Reaction R01768 or R01769. No gene is listed for this step.
(7) Xanthine => Urate. Reaction R02103 or R02107. No gene is listed for this step.

[Pyrimidine ribonucleotide biosynthesis, UMP => UDP/UTP,CDP/CTP (module M00052, partly present)]
(1) UMP <=> UDP. ATP + UMP <=> ADP + UDP (R00158, EC 2.7.4.22). Catalysed by uridylate kinase: pyrH (ERS451417_01531).
(2) UDP <=> UTP. ATP + UDP <=> ADP + UTP (R00156, EC 2.7.4.6). Catalysed by nucleoside-diphosphate kinase: ndk.
(3) UTP => CTP. Reaction R00571 or R00573. No gene is listed for this step.
(4) CTP <=> CDP. ATP + CDP <=> ADP + CTP (R00570, EC 2.7.4.6). Catalysed by nucleoside-diphosphate kinase: ndk.

[Guanine ribonucleotide degradation, GMP => Urate (module M00959, partly present)]
(1) GMP => Guanosine. GMP + H2O <=> Guanosine + Orthophosphate (R01227, EC 3.1.3.5). Catalysed by 5'-nucleotidase: nagD_2.
(2) Guanosine <=> Guanine. Guanosine + Orthophosphate <=> Guanine + alpha-D-Ribose 1-phosphate (R02147, EC 2.4.2.1). Catalysed by purine-nucleoside phosphorylase: deoD; purine-nucleoside/S-methyl-5'-thioadenosine phosphorylase / adenosine deaminase: yfiH.
(3) Guanine => Xanthine. Reaction R01676. No gene is listed for this step.
(4) Xanthine => Urate. Reaction R02103 or R02107. No gene is listed for this step.

[Further reactions]
  Adenine <=> AMP. AMP + Diphosphate <=> Adenine + 5-Phospho-alpha-D-ribose 1-diphosphate (R00190, EC 2.4.2.7). Catalysed by adenine phosphoribosyltransferase: apt (ERS451417_01368).
  Hypoxanthine => IMP. IMP + Diphosphate <=> Hypoxanthine + 5-Phospho-alpha-D-ribose 1-diphosphate (R01132, EC 2.4.2.8). Catalysed by hypoxanthine phosphoribosyltransferase: hpt (ERS451417_02019).
  dGTP => Deoxyguanosine. dGTP + H2O <=> Deoxyguanosine + Triphosphate (R01856, EC 3.1.5.1). Catalysed by dGTPase: dgt (ERS451417_01718).
  dGMP => Deoxyguanosine. dGMP + H2O <=> Deoxyguanosine + Orthophosphate (R01968, EC 3.1.3.5). Catalysed by 5'-nucleotidase: nagD_2.
  Deoxyguanosine <=> Guanine. Deoxyguanosine + Orthophosphate <=> Guanine + 2-Deoxy-D-ribose 1-phosphate (R01969, EC 2.4.2.1). Catalysed by purine-nucleoside phosphorylase: deoD.
  Guanine => GMP. GMP + Diphosphate <=> Guanine + 5-Phospho-alpha-D-ribose 1-diphosphate (R01229, EC 2.4.2.8). Catalysed by hypoxanthine phosphoribosyltransferase: hpt.
  dGMP <=> dGDP. ATP + dGMP <=> ADP + dGDP (R02090, EC 2.7.4.8). Catalysed by guanylate kinase: gmk.
  Uracil => UMP. UMP + Diphosphate <=> Uracil + 5-Phospho-alpha-D-ribose 1-diphosphate (R00966, EC 2.4.2.9). Catalysed by uracil phosphoribosyltransferase: upp (ERS451417_00575); pyrimidine operon attenuation protein / uracil phosphoribosyltransferase: pyrR (ERS451417_01335).
  UMP => Uridine. UMP + H2O <=> Uridine + Orthophosphate (R00963, EC 3.1.3.5). Catalysed by 5'-nucleotidase: nagD_2.
  Uridine => Uracil. Uridine + H2O <=> Uracil + D-Ribose (R01080, EC 3.2.2.3). Catalysed by inosine/uridine nucleosidase: iunH (ERS451417_01773).
  CMP => Cytidine. CMP + H2O <=> Cytidine + Orthophosphate (R00511, EC 3.1.3.5). Catalysed by 5'-nucleotidase: nagD_2.
  CMP <=> CDP. ATP + CMP <=> ADP + CDP (R00512, EC 2.7.4.25). Catalysed by CMP/dCMP kinase: cmk (ERS451417_01194).
  Cytidine => Uridine. Cytidine + H2O <=> Uridine + Ammonia (R01878, EC 3.5.4.5). Catalysed by cytidine deaminase: cdd (ERS451417_01992).
  dUMP => dUDP. ATP + dUMP <=> ADP + dUDP (R02098, EC 2.7.4.9). Catalysed by dTMP kinase: tmk.
  dUMP => Deoxyuridine. dUMP + H2O <=> Deoxyuridine + Orthophosphate (R02102, EC 3.1.3.5). Catalysed by 5'-nucleotidase: nagD_2.
  dCMP => Deoxycytidine. dCMP + H2O <=> Deoxycytidine + Orthophosphate (R01664, EC 3.1.3.5). Catalysed by 5'-nucleotidase: nagD_2.
  dCMP <=> dCDP. ATP + dCMP <=> ADP + dCDP (R01665, EC 2.7.4.25). Catalysed by CMP/dCMP kinase: cmk.
  Deoxycytidine => Deoxyuridine. Deoxycytidine + H2O <=> Deoxyuridine + Ammonia (R02485, EC 3.5.4.5). Catalysed by cytidine deaminase: cdd.
  dCTP => dUTP. dCTP + H2O <=> dUTP + Ammonia (R02325, EC 3.5.4.13). Catalysed by dCTP deaminase: dcd (ERS451417_02179).
  dTMP => Thymidine. dTMP + H2O <=> Thymidine + Orthophosphate (R01569, EC 3.1.3.5). Catalysed by 5'-nucleotidase: nagD_2.
  Thymidine <=> Thymine. Thymidine + Orthophosphate <=> Thymine + 2-Deoxy-D-ribose 1-phosphate (R01570, EC 2.4.2.4). Catalysed by thymidine phosphorylase: deoA (ERS451417_01991).
  dTTP => dTMP. dTTP + H2O <=> dTMP + Diphosphate (R11323, EC 3.6.1.-). Catalysed by nucleoside triphosphate pyrophosphatase: maf (ERS451417_00587).
  Inosine => Hypoxanthine. Inosine + H2O <=> Hypoxanthine + D-Ribose (R01770, EC 3.2.2.1, 3.2.2.2). Catalysed by purine nucleosidase: rihA_2 (ERS451417_02365); inosine/uridine nucleosidase: iunH.
  Adenosine => Adenine. Adenosine + H2O <=> Adenine + D-Ribose (R01245, EC 3.2.2.1). Catalysed by purine nucleosidase: rihA_2.
  Adenosine <=> Adenine. Adenosine + Orthophosphate <=> Adenine + alpha-D-Ribose 1-phosphate (R01561, EC 2.4.2.1). Catalysed by purine-nucleoside phosphorylase: deoD; purine-nucleoside/S-methyl-5'-thioadenosine phosphorylase / adenosine deaminase: yfiH.
  Xanthine => Xanthosine 5'-phosphate. Xanthosine 5'-phosphate + Diphosphate <=> Xanthine + 5-Phospho-alpha-D-ribose 1-diphosphate (R02142, EC 2.4.2.8). Catalysed by hypoxanthine phosphoribosyltransferase: hpt.
  Xanthosine 5'-phosphate => Xanthosine. Xanthosine 5'-phosphate + H2O <=> Xanthosine + Orthophosphate (R02719, EC 3.1.3.5). Catalysed by 5'-nucleotidase: nagD_2.
  Xanthosine => Xanthine. Xanthosine + H2O <=> Xanthine + D-Ribose (R02143, EC 3.2.2.1). Catalysed by purine nucleosidase: rihA_2.
  Xanthosine <=> Xanthine. Xanthosine + Orthophosphate <=> Xanthine + alpha-D-Ribose 1-phosphate (R02297, EC 2.4.2.1). Catalysed by purine-nucleoside phosphorylase: deoD.
  ATP => dATP. ATP + Formate <=> dATP + CO2 + H2O (R11634, EC 1.1.98.6). Catalysed by ribonucleoside-triphosphate reductase (formate): nrdD (ERS451417_00388).
  GTP => dGTP. GTP + Formate <=> dGTP + CO2 + H2O (R11633, EC 1.1.98.6). Catalysed by ribonucleoside-triphosphate reductase (formate): nrdD.
  UTP => UMP. UTP + H2O <=> UMP + Diphosphate (R00662, EC 3.6.1.-). Catalysed by nucleoside triphosphate pyrophosphatase: maf.
  UTP => dUTP. UTP + Formate <=> dUTP + CO2 + H2O (R11635, EC 1.1.98.6). Catalysed by ribonucleoside-triphosphate reductase (formate): nrdD.
  CTP => CMP. CTP + H2O <=> CMP + Diphosphate (R00515, EC 3.6.1.-). Catalysed by nucleoside triphosphate pyrophosphatase: maf.
  CTP => dCTP. CTP + Formate <=> dCTP + CO2 + H2O (R11636, EC 1.1.98.6). Catalysed by ribonucleoside-triphosphate reductase (formate): nrdD.
  Guanosine => Guanine. Guanosine + H2O <=> Guanine + D-Ribose (R01677, EC 3.2.2.1). Catalysed by purine nucleosidase: rihA_2.
  XTP => Xanthosine 5'-phosphate. XTP + H2O <=> Xanthosine 5'-phosphate + Diphosphate (R02720, EC 3.6.1.66). Catalysed by XTP/dITP diphosphohydrolase: ERS451417_01850.
  dIDP <=> dITP. ATP + dIDP <=> ADP + dITP (R03530, EC 2.7.4.6). Catalysed by nucleoside-diphosphate kinase: ndk.
  dITP => 2'-Deoxyinosine 5'-phosphate. dITP + H2O <=> 2'-Deoxyinosine 5'-phosphate + Diphosphate (R03531, EC 3.6.1.66). Catalysed by XTP/dITP diphosphohydrolase: ERS451417_01850.
  2'-Deoxyinosine 5'-phosphate => Deoxyinosine. 2'-Deoxyinosine 5'-phosphate + H2O <=> Deoxyinosine + Orthophosphate (R12958, EC 3.1.3.5). Catalysed by 5'-nucleotidase: nagD_2.
  Deoxyinosine <=> Hypoxanthine. Deoxyinosine + Orthophosphate <=> Hypoxanthine + 2-Deoxy-D-ribose 1-phosphate (R02748, EC 2.4.2.1). Catalysed by purine-nucleoside phosphorylase: deoD.
  IDP <=> ITP. ATP + IDP <=> ADP + ITP (R00722, EC 2.7.4.6). Catalysed by nucleoside-diphosphate kinase: ndk.
  dAMP <=> dADP. ATP + dAMP <=> ADP + dADP (R01547, EC 2.7.4.3). Catalysed by adenylate kinase: adk.
  dAMP => Deoxyadenosine. dAMP + H2O <=> Deoxyadenosine + Orthophosphate (R02088, EC 3.1.3.5). Catalysed by 5'-nucleotidase: nagD_2.
  Deoxyadenosine => Deoxyinosine. Deoxyadenosine + H2O <=> Deoxyinosine + Ammonia (R02556, EC 3.5.4.4). Catalysed by adenosine deaminase: add.
  Deoxyadenosine <=> Adenine. Deoxyadenosine + Orthophosphate <=> Adenine + 2-Deoxy-D-ribose 1-phosphate (R02557, EC 2.4.2.1). Catalysed by purine-nucleoside phosphorylase: deoD.

[Modules complete in this genome]
  Adenine ribonucleotide biosynthesis, IMP => ADP,ATP (M00049)
  Guanine ribonucleotide biosynthesis, IMP => GDP,GTP (M00050)
  Deoxyribonucleotide biosynthesis, ADP/GDP/CDP/UDP => dATP/dGTP/dCTP/dUTP (M00053)
  Pyrimidine deoxyribonucleotide biosynthesis, UDP => dTTP (M00938)
